Reactions with no subsystem in an organism or community that the file does not name
Subsystem of C_saccharolyticum (cdanielmachado/carveme_paper), a genome-scale metabolic model of an organism or community that the file does not name. It holds 20 reactions and 17 genes.

reaction | equation | compartment | EC | gene rule | PMID
Alcohol dehydrogenase (ethanol, NADP) | Acetaldehyde + H+ + Nicotinamide adenine dinucleotide phosphate - reduced -> Ethanol + Nicotinamide adenine dinucleotide phosphate | cytosol | 1.1.1.71 | ADL03202_1 | -
Alcohol dehydrogenase (propanol) | Nicotinamide adenine dinucleotide + 1-Propanol <-> H+ + Nicotinamide adenine dinucleotide - reduced + Propanal | cytosol | 1.1.1.202 | ADL04413_1 | -
Alcohol dehydrogenase (butanol) NADP depnedent | Nicotinamide adenine dinucleotide phosphate + Butanol -> Butanal + H+ + Nicotinamide adenine dinucleotide phosphate - reduced | cytosol | 1.1.1, 1.1.1.-, 1.1.1.1 | ADL03437_1 | -
Arsenate reductase (thioredoxin) | Arsenate + Reduced thioredoxin -> Arsenite + H2O + Oxidized thioredoxin | cytosol | 1.20.4.4 | ADL06092_1 | -
Cystathionine b synthase | L-Homocysteine + L-Serine -> H2O + L Cystathionine | cytosol | - | - | -
Cystathionine g lyase | H2O + L Cystathionine -> 2-Oxobutanoate + L-Cysteine + Ammonium | cytosol | - | ADL05460_1 | -
Cysteine lyase (nadph) | L-Cysteine + H+ + Nicotinamide adenine dinucleotide phosphate - reduced -> L-Alanine + Hydrogen sulfide + Nicotinamide adenine dinucleotide phosphate | cytosol | - | ADL03635_1 | -
Biomass reaction | 0.00022315 10-Formyltetrahydrofolate [cytosol] + 0.514035 L-Alanine [cytosol] + 0.00022315 S-Adenosyl-L-methionine [cytosol] + 0.295991 L-Arginine [cytosol] + 0.241217 L-Asparagine [cytosol] + 0.241217 L-Aspartate [cytosol] + 54.1613 ATP [cytosol] + 0.00520851 Calcium [cytosol] + 0.00520851 Chloride [cytosol] + 0.000576388 Coenzyme A [cytosol] + 0.000100067 Co2+ [cytosol] + 0.133598 CTP [cytosol] + 0.000709478 Cu2+ [cytosol] + 0.0916417 L-Cysteine [cytosol] + 0.0261836 DATP [cytosol] + 0.0270352 DCTP [cytosol] + 0.0270352 DGTP [cytosol] + 0.0261836 DTTP [cytosol] + 0.00022315 Flavin adenine dinucleotide oxidized [cytosol] + 0.00671952 Fe2+ [cytosol] + 0.00781326 Fe3+ [cytosol] + 0.263337 L-Glutamine [cytosol] + 0.263337 L-Glutamate [cytosol] + 0.613051 Glycine [cytosol] + 0.215241 GTP [cytosol] + 48.6343 H2O [cytosol] + 0.0948018 L-Histidine [cytosol] + 0.290725 L-Isoleucine [cytosol] + 0.195325 Potassium [cytosol] + 0.0194691 KDO(2)-lipid IV(A) [periplasm] + 0.450835 L-Leucine [cytosol] + 0.343392 L-Lysine [cytosol] + 0.15379 L-Methionine [cytosol] + 0.00868085 Magnesium [cytosol] + 0.00022315 5,10-Methylenetetrahydrofolate [cytosol] + 0.000691466 Mn2+ [cytosol] + 0.000100067 Menaquinol 8 [cytosol] + 0.0139034 Two disacharide linked murein units, pentapeptide crosslinked tetrapeptide (A2pm->D-ala) (middle of chain) [periplasm] + 0.00183223 Nicotinamide adenine dinucleotide [cytosol] + 0.000447301 Nicotinamide adenine dinucleotide phosphate [cytosol] + 0.01788 Phosphatidylethanolamine (dihexadecanoyl, n-C16:0) [cytosol] + 0.045977 Phosphatidylethanolamine (dihexadecanoyl, n-C16:0) [periplasm] + 0.0541905 Phosphatidylethanolamine (dihexadec-9enoyl, n-C16:1) [cytosol] + 0.0210742 Phosphatidylethanolamine (dihexadec-9enoyl, n-C16:1) [periplasm] + 0.18539 L-Phenylalanine [cytosol] + 0.00022315 Protoheme [cytosol] + 0.221204 L-Proline [cytosol] + 0.00022315 Pyridoxal 5'-phosphate [cytosol] + 0.00022315 Riboflavin [cytosol] + 0.215937 L-Serine [cytosol] + 0.00022315 Siroheme [cytosol] + 0.00434092 Sulfate [cytosol] + 0.00022315 5,6,7,8-Tetrahydrofolate [cytosol] + 0.00022315 Thiamine diphosphate [cytosol] + 0.253858 L-Threonine [cytosol] + 0.0568813 L-Tryptophan [cytosol] + 0.137989 L-Tyrosine [cytosol] + 0.144201 UTP [cytosol] + 0.423447 L-Valine [cytosol] + 0.00034123 Zinc [cytosol] -> 53.9864 ADP [cytosol] + 53.9864 H+ [cytosol] + 53.982 Phosphate [cytosol] + 0.774424 Diphosphate [cytosol] | several | - | - | -
3 hydroxyacyl CoA dehydratase  3 hydroxydodecanoyl CoA | (S)-3-Hydroxydodecanoyl-CoA <-> H2O + Trans Dodec 2 enoyl CoA | cytosol | - | - | -
Glutathione peroxidase | Oxidized glutathione + 2 H2O <-> 2 Reduced glutathione + Hydrogen peroxide | extracellular space | - | ADL05731_1 | -
Acetohydroxy acid isomeroreductase | (S)-2-Acetolactate + H+ + Nicotinamide adenine dinucleotide phosphate - reduced -> (R)-2,3-Dihydroxy-3-methylbutanoate + Nicotinamide adenine dinucleotide phosphate | cytosol | 1.1.1.86 | ADL04784_1 | -
KDOCT | CTP + 3-Deoxy-D-manno-2-octulosonate -> CMP-3-deoxy-D-manno-octulosonate + Diphosphate | cytosol | 2.7.7.38 | - | -
Methylmalonate semialdehyde dehydrogenase | Coenzyme A + Nicotinamide adenine dinucleotide + 2R 2 Methyl 3 oxopropanoate -> CO2 + Nicotinamide adenine dinucleotide - reduced + Propanoyl-CoA | cytosol | - | ADL06477_1 | -
NADH oxidase | H+ + Nicotinamide adenine dinucleotide - reduced + O2 -> Hydrogen peroxide + Nicotinamide adenine dinucleotide | cytosol | 1.6.3.3 | ADL06609_1 and ADL06610_1 | -
Phosphoglycerate mutase | 3-Phospho-D-glycerate <-> D-Glycerate 2-phosphate | cytosol | 5.4.2.12 | ADL03454_1 or ADL04468_1 | -
Oxygen Independent coproporphyrinogen-III oxidase | 2 S-Adenosyl-L-methionine + Coproporphyrinogen III + 2 Nicotinamide adenine dinucleotide phosphate - reduced + 2 Ferredoxin (oxidized form 4:2) -> 2 CO2 + 2 5'-Deoxyadenosine + 2 H+ + 2 L-Methionine + 2 Nicotinamide adenine dinucleotide phosphate + Protoporphyrinogen IX + 2 Ferredoxin (reduced form 4:2) | cytosol | - | ADL03496_1 | -
Ferredoxin : nadp reductase | H+ + Nicotinamide adenine dinucleotide - reduced + 2 Nicotinamide adenine dinucleotide phosphate + Ferredoxin (reduced form 4:2) -> Nicotinamide adenine dinucleotide + 2 Nicotinamide adenine dinucleotide phosphate - reduced + Ferredoxin (oxidized form 4:2) | cytosol | - | ADL05469_1 | -
Pyruvate synthase | Coenzyme A + Pyruvate + Ferredoxin (oxidized form 4:2) <-> Acetyl-CoA + CO2 + H+ + Ferredoxin (reduced form 4:2) | cytosol | - | ADL04295_1 | -
LL-diaminopimelate aminotransferase | LL-2,6-Diaminoheptanedioate + 2-Oxoglutarate -> L-Glutamate + H+ + H2O + 2,3,4,5-Tetrahydrodipicolinate | cytosol | 2.6.1.83 | ADL03878_1 | -
Succinyldiaminopimelate transaminase | L-Glutamate + N-Succinyl-2-L-amino-6-oxoheptanedioate -> 2-Oxoglutarate + N-Succinyl-LL-2,6-diaminoheptanedioate | cytosol | 2.6.1.17 | - | -

Genes: ADL03202_1, ADL04413_1, ADL03437_1, ADL06092_1, ADL03496_1, ADL03635_1, ADL05460_1, ADL03878_1, ADL05469_1, ADL05731_1, ADL04784_1, ADL06477_1, ADL06609_1, ADL06610_1, ADL03454_1, ADL04468_1, ADL04295_1